One subsystem of SRR9275422.asm1 (Gibbons-Lab/2021_microbiome_course_data), a genome-scale metabolic model of an organism or community that the file does not name: 7 reactions and 11 genes.
The model file names no subsystems; reactions are grouped by the subsystem or pathway that their identifiers have in BiGG, VMH, KEGG or MetaCyc, so a group may be only a fragment of its pathway.

reaction | equation | compartment | EC | gene rule | PMID
Alanine racemase | L-Alanine <=> D-Alanine | cytosol | 5.1.1.1 | k141_13_33 or k141_16_183 | -
L-alanine transaminase | 2-Oxoglutarate + L-Alanine <=> L-Glutamate + Pyruvate | cytosol | 2.6.1.2 | k141_24_34 or k141_8_45 | -
Aspartate transaminase | 2-Oxoglutarate + L-Aspartate <=> L-Glutamate + Oxaloacetate | cytosol | 2.6.1.1 | k141_10_208 or k141_10_258 or k141_24_34 or k141_8_45 | -
Aspartate racemase | D-Aspartate <=> L-Aspartate | cytosol | 5.1.1.13 | k141_28_181 | -
Asparagine synthase (glutamine-hydrolysing) | L-Aspartate + ATP + L-Glutamine + H2O => AMP + L-Asparagine + L-Glutamate + H+ + Diphosphate | cytosol | 6.3.5.4 | k141_28_171 or k141_8_145 | -
L-asparaginase | L-Asparagine + H2O => L-Aspartate + Ammonium | cytosol | 3.5.1.1, 3.5.1.38, 3.5.5.4 | k141_10_66 or k141_28_171 or k141_28_290 or k141_8_145 | -
Asparagine synthetase | L-Aspartate + ATP + Ammonium => AMP + L-Asparagine + H+ + Diphosphate | cytosol | 6.3.1.1, 6.3.5.4 | k141_28_171 | -

Genes: k141_13_33, k141_16_183, k141_24_34, k141_8_45, k141_10_66, k141_28_171, k141_28_290, k141_8_145, k141_28_181, k141_10_208, k141_10_258

Subsystem: Alanine and Aspartate Metabolism